Nitrogen metabolism in an organism or community that the file does not name
Subsystem of 1496.5994.PATRIC.KEGGprot.bhi (csbl/cdifficile_diet_interactions), a genome-scale metabolic model of an organism or community that the file does not name. It holds 7 reactions and 18 genes.
The model file names no subsystems; reactions are grouped by the subsystem or pathway that their identifiers have in BiGG, VMH, KEGG or MetaCyc, so a group may be only a fragment of its pathway.
Identifiers like cdf:CD630_35890 are KEGG genes, often of other species, which seem to stand in for this genome's matching genes.

1. ATP:carbamate phosphotransferase, EC 2.7.2.2
   Carbamate + ATP <=> ADP + Carbamoylphosphate  (cytosol)
   Genes: cdf:CD630_35890 or ctc:CTC_01706 or cdf:CD630_35910 or cdf:CD630_35900 or cdf:CD630_35880 or haxi:HAALTHF_04080n

2. ethylnitronate:oxygen 2-oxidoreductase (nitrite-forming), EC 1.13.12.16
   Ethylnitronate + FMNH2 + O2 + H+ <=> H2O + FMN + Acetaldehyde + Nitrite  (cytosol)
   Genes: amij:EQM06_11510 or pdc:CDIF630_02349

3. ammonium-hydroxide:NADP+ oxidoreductase, EC 1.7.1.4
   Nitrite + 3 NADH + 4 H+ => NH4OH + H2O + 3 NAD  (cytosol)
   Genes: cbj:H04402_01403 or ctc:CTC_02521 or cad:Curi_c17840 or fva:FV113G1_06790

4. Ferredoxin--Nitrite Reductase, EC 1.7.7.1
   7 H+ + Nitrite + 6 Reducedferredoxin <=> 2 H2O + NH3 + 6 Oxidizedferredoxin  (cytosol)
   Genes: cdf:CD630_24310

5. reduced ferredoxin:dinitrogen oxidoreductase (ATP-hydrolysing), EC 1.18.6.1
   N2 + 16 H2O + 16 ATP + 8 Reducedferredoxin <=> H2 + 16 ADP + 16 Phosphate + 2 NH3 + 6 H+ + 8 Oxidizedferredoxin  (cytosol)
   Genes: metf:CFE53_03355 or mzi:HWN40_01995

6. Hydroxylamine Reductase (Nadh), EC 1.7.1.10, 1.7.99.1
   Hydroxylamine + NADH + 2 H+ => H2O + NAD + NH3  (cytosol)
   Genes: cdf:CD630_21680

7. Nitrile aminohydrolase, EC 3.5.5.1, 3.5.5.2, 3.5.5.5
   R-CN + 2 H2O <=> Carboxylic acid + NH3  (cytosol)
   Genes: lrs:PX52LOC_04805 or cdf:CD630_28420

Genes: cbj:H04402_01403, ctc:CTC_02521, cad:Curi_c17840, fva:FV113G1_06790, cdf:CD630_24310, cdf:CD630_35890, ctc:CTC_01706, cdf:CD630_35910, cdf:CD630_35900, cdf:CD630_35880, haxi:HAALTHF_04080n, amij:EQM06_11510, pdc:CDIF630_02349, cdf:CD630_21680, lrs:PX52LOC_04805, cdf:CD630_28420, metf:CFE53_03355, mzi:HWN40_01995